Path2Models BMID000000142081: Propanoate metabolism
Organism: secondary endosymbiont of Heteropsylla cubana
3 reactions and 6 genes.
The model assigns no subsystems; reactions are grouped by the KEGG pathway of their KEGG reaction, so a group may be only a fragment of its pathway. Arrows are two-way because the pipeline did not curate directions.

1. Acetyl-CoA:carbon-dioxide ligase (ADP-forming) (MNXR358_i), EC 6.4.1.2
   H(+) + malonyl-CoA(5-) + ADP + phosphate <=> acetyl-CoA(4-) + ATP + bicarbonate  (intracellular)
   Genes: A35E_00039 or A35E_00040 or A35E_00169 or A35E_00511
   KEGG R00742

2. ATP:propanoate phosphotransferase (MNXR4375_i), EC 2.7.2.1, 2.7.2.15
   ATP + propionate <=> propanoyl phosphate + ADP  (intracellular)
   Genes: A35E_00436
   KEGG R01353

3. propanoyl-CoA:phosphate propanoyltransferase (MNXR4501_i), EC 2.3.1.8, 2.3.1.n10
   CoA + propanoyl phosphate <=> propionyl-CoA(4-) + phosphate  (intracellular)
   Genes: A35E_00437
   KEGG R00921